Campylobacter jejuni subsp. jejuni 84-25 SEED model (ModelSEED/ProjectNotebooks): KDO2-Lipid A biosynthesis
Organism: Campylobacter jejuni subsp. jejuni
11 reactions and 10 genes.

- UDP-N-acetylglucosamine + HMA → UDP-3-O-(beta-hydroxymyristoyl)-N-acetylglucosamine + ACP in the cytosol. (R)-3-Hydroxytetradecanoly-[acyl-carrier-protein]:UDP-N-acetyl- (EC 2.3.1.129), encoded by peg.286.
- H2O + UDP-3-O-(beta-hydroxymyristoyl)-N-acetylglucosamine ⇌ Acetate + UDP-3-O-(beta-hydroxymyristoyl)-D-glucosamine in the cytosol. UDP-3-O-acetylglucosamine deacetylase (EC 3.5.1.-), encoded by peg.423.
- UDP-3-O-(beta-hydroxymyristoyl)-D-glucosamine + HMA → H+ + UDP-2,3-bis(3-hydroxytetradecanoyl)glucosamine + ACP in the cytosol. UDP-3-O-(3-hydroxymyristoyl)glucosamine acyltransferase (EC 2.3.1.-), encoded by peg.1491.
- UDP-2,3-bis(3-hydroxytetradecanoyl)glucosamine + Lipid X ⇌ UDP + Lipid A disaccharide in the cytosol. UDP-2,3-bis(3-hydroxytetradecanoyl)-beta-D-glucosamine:2,3-bis-(3- (EC 2.4.1.182), encoded by peg.273.
- ATP + Lipid A disaccharide ⇌ ADP + Lipid IV(A) in the cytosol. ATP:2,3,2',3'-tetrakis(3-hydroxytetradecanoyl)-D-glucosaminyl-beta- (EC 2.7.1.130), encoded by peg.538.
- CMP-KDO + Lipid IV(A) ⇌ CMP + KDO-lipid IV(A) in the cytosol. 3-deoxy-D-manno-octulosonic acid transferase (EC 2.-.-.-), encoded by peg.1483.
- CMP-KDO + KDO-lipid IV(A) ⇌ CMP + kdo2-lipid iva in the cytosol. 3-deoxy-D-manno-octulosonic acid transferase (EC 2.-.-.-), encoded by peg.1483.
- kdo2-lipid iva + Dodecanoyl-ACP → Lauroyl-KDO2-lipid IV(A) + ACP in the cytosol. Endotoxin Synthesis (lauroyl transferase) (EC 2.3.1.-), encoded by peg.1258.
- H2O + Phosphoenolpyruvate + D-Arabinose5-phosphate → Phosphate + H+ + 3-Deoxy-D-manno-octulosonate8-phosphate in the cytosol. 2-Dehydro-3-deoxy-D-octonate-8-phosphate (EC 2.5.1.55), encoded by peg.178.
- H2O + 3-Deoxy-D-manno-octulosonate8-phosphate → Phosphate + H+ + KDO in the cytosol. 3-Deoxy-D-manno-octulosonate-8-phosphate 8-phosphohydrolase (EC 3.1.3.45), encoded by peg.1536.
- CTP + KDO → PPi + CMP-KDO in the cytosol. CTP:3-deoxy-D-manno-octulosonate cytidylyltransferase (EC 2.7.7.38), encoded by peg.536.